# Styrene degradation - Pseudomonas sp. RU47
KEGG pathway psru00643
Organism: Pseudomonas sp. RU47 (Prokaryotes > Bacteria > other Gammaproteobacteria > Pseudomonas)
Projected from a reference pathway through KEGG orthologs, so not all of it need apply to this organism.
Only part of this genome's gene assignments is listed here.
Class: Metabolism > Xenobiotics biodegradation and metabolism

## Reactions
4-Maleylacetoacetate <=> 4-Fumarylacetoacetate (R03181, EC 5.2.1.2). Catalysed by maleylacetoacetate isomerase: maiA (CCX46_04630).
4-Fumarylacetoacetate => Fumarate + Acetoacetate. Acetoacetate + Fumarate <=> 4-Fumarylacetoacetate + H2O (R01364, EC 3.7.1.2). Catalysed by fumarylacetoacetase: fahA (CCX46_04625).
